Cardiolipin Biosynthesis CL(a-13:0/i-22:0/a-17:0/i-19:0) (SMP0048544, PW049451)

Organism: Homo sapiens
Category: Disease

Summary
Cardiolipin (CL) is an important component of the inner mitochondrial membrane where it constitutes about 20% of the total lipid composition. It is essential for the optimal function of numerous enzymes that are involved in mitochondrial energy metabolism. (Wikipedia) Cardiolipin biosynthesis occurs mainly in the mitochondria, but there also exists an alternative synthesis route for CDP-diacylglycerol that takes place in the endoplasmic reticulum. This second route may supplement this pathway. All membrane-localized enzymes are coloured dark green in the image. First, dihydroxyacetone phosphate (or glycerone phosphate) from glycolysis is used by the cytosolic enzyme glycerol-3-phosphate dehydrogenase [NAD(+)] to synthesize sn-glycerol 3-phosphate. Second, the mitochondrial outer membrane enzyme glycerol-3-phosphate acyltransferase esterifies an acyl-group to the sn-1 position of sn-glycerol 3-phosphate to form 1-acyl-sn-glycerol 3-phosphate (lysophosphatidic acid or LPA). Third, the enzyme 1-acyl-sn-glycerol-3-phosphate acyltransferase converts LPA into phosphatidic acid (PA or 1,2-diacyl-sn-glycerol 3-phosphate) by esterifying an acyl-group to the sn-2 position of the glycerol backbone. PA is then transferred to the inner mitochondrial membrane to continue cardiolipin synthesis. Fourth, magnesium-dependent phosphatidate cytidylyltransferase catalyzes the conversion of PA into CDP-diacylglycerol. Fifth, CDP-diacylglycerol--glycerol-3-phosphate 3-phosphatidyltransferase synthesizes phosphatidylglycerophosphate (PGP). Sixth, phosphatidylglycerophosphatase and protein-tyrosine phosphatase dephosphorylates PGP to form phosphatidylglycerol (PG). Last, cardiolipin synthase catalyzes the synthesis of cardiolipin by transferring a phosphatidyl group from a second CDP-diacylglycerol to PG. It requires a divalent metal cation cofactor. Newly synthesized cardiolipins undergo remodeling, a process carried out by the enzyme tafazzin. A mutated tafazzin gene disrupts this post-synthetic remodeling and causes Barth syndrome (BTHS), an X-linked human disease (PMID: 16973164). BTHS patients seem to lack acyl specificity and consequently, many potential cardiolipin species can exist (PMID: 16226238).

Proteins
Phosphatidate cytidylyltransferase 2 (CDS2, O95674); Cardiolipin synthase (CRLS1, Q9UJA2); CDP-diacylglycerol--glycerol-3-phosphate 3-phosphatidyltransferase, mitochondrial (PGS1, Q32NB8); Glycerol-3-phosphate acyltransferase 1, mitochondrial (GPAM, Q9HCL2); Glycerol-3-phosphate dehydrogenase [NAD(+)], cytoplasmic (GPD1, P21695); Phosphatidylglycerophosphatase and protein-tyrosine phosphatase 1 (PTPMT1, Q8WUK0); 1-acyl-sn-glycerol-3-phosphate acyltransferase epsilon (AGPAT5, Q9NUQ2)

Metabolites
Anteisotridecanoyl-CoA; CDP-DG(a-13:0/i-22:0); CDP-DG(a-17:0/i-19:0); CL(a-13:0/i-22:0/a-17:0/i-19:0); Coenzyme A; Cytidine monophosphate; Cytidine triphosphate; Dihydroxyacetone phosphate; Glycerol 3-phosphate; Hydrogen Ion; Isodocosanoyl-CoA; LPA(a-13:0/0:0); NAD; NADH; PA(a-13:0/i-22:0); PG(a-13:0/i-22:0); PGP(a-13:0/i-22:0); Phosphate; Pyrophosphate; Water

Steps
1. NADH + Dihydroxyacetone phosphate + Hydrogen Ion => NAD + Glycerol 3-phosphate; enzyme: Glycerol-3-phosphate dehydrogenase [NAD(+)], cytoplasmic (GPD1)
2. Anteisotridecanoyl-CoA + Glycerol 3-phosphate => Coenzyme A + LPA(a-13:0/0:0); enzyme: Glycerol-3-phosphate acyltransferase 1, mitochondrial (GPAM)
3. LPA(a-13:0/0:0) + Isodocosanoyl-CoA => Coenzyme A + PA(a-13:0/i-22:0); enzyme: 1-acyl-sn-glycerol-3-phosphate acyltransferase epsilon (AGPAT5)
4. Cytidine triphosphate + PA(a-13:0/i-22:0) => CDP-DG(a-13:0/i-22:0) + Pyrophosphate; enzyme: Phosphatidate cytidylyltransferase 2 (CDS2); EC 2.7.7.41
5. CDP-DG(a-13:0/i-22:0) + Glycerol 3-phosphate => PGP(a-13:0/i-22:0) + Cytidine monophosphate; enzyme: CDP-diacylglycerol--glycerol-3-phosphate 3-phosphatidyltransferase, mitochondrial (PGS1); EC 2.7.8.5
6. PGP(a-13:0/i-22:0) + Water => PG(a-13:0/i-22:0) + Phosphate; enzyme: Phosphatidylglycerophosphatase and protein-tyrosine phosphatase 1 (PTPMT1)
7. CDP-DG(a-17:0/i-19:0) + PG(a-13:0/i-22:0) => Cytidine monophosphate + CL(a-13:0/i-22:0/a-17:0/i-19:0); enzyme: Cardiolipin synthase (CRLS1)

Linked pathways
Glycolysis via Dihydroxyacetone phosphate

References
PMID 16678169, PMID 21173190, PMID 22409430, PMID 18238778, PMID 16460752, PMID 24549054, PMID 7772607, PMID 14702039, PMID 17974005